AGORA2 Escherichia coli C639 08: Folate metabolism
Organism: Escherichia coli C639 08
29 reactions and 32 genes.

- chorismate + L-glutamine => 4-amino-4-deoxychorismate + L-glutamate in the cytosol. 4-amino-4-deoxychorismate synthase (EC 2.6.1.85), encoded by 1126911.3.2648_21.peg or 1126911.3.4775_22.peg.
- 4-amino-4-deoxychorismate => 4-Aminobenzoate + H+ + Pyruvate in the cytosol. 4-aminobenzoate synthase (EC 4.1.3.38), encoded by 1126911.3.1899.peg.
- 2-Amino-4-hydroxy-6-hydroxymethyl-7,8-dihydropteridine + 4-Aminobenzoate => Dihydropteroate + H2O in the cytosol. dihydropteroate synthase (EC 2.5.1.15), encoded by (WP_000764737.1 or ECC63908_RS23510) or WP_000445245.1.
- ATP + Dihydropteroate + L-glutamate => ADP + 7,8-Dihydrofolate + H+ + phosphate in the cytosol. dihydrofolate synthase (EC 6.3.2.12), encoded by 1126911.3.1423_11_19.peg.
- 7,8-Dihydrofolate + NADP+ <=> Folate + NADPH in the cytosol. dihydrofolate reductase (EC 1.5.1.3), encoded by ECC63908_RS05710 or (ECC63908_RS01350 or WP_000624375.1).
- 7,8-Dihydrofolate + H+ + NADPH <=> NADP+ + 5,6,7,8-Tetrahydrofolate in the cytosol. Dihydrofolate Reductase (EC 1.5.1.3), encoded by 1126911.3.265_12.peg.
- 5-formyltetrahydrofolate(2-) + L-glutamate <=> H+ + N-Formyl-L-glutamate + 5,6,7,8-Tetrahydrofolate in the cytosol. 5-Formyltetrahydrofolate:L-glutamate N-formiminotransferase, encoded by ECC63908_RS15890 or WP_000004454.1.
- ATP + L-glutamate + 5,6,7,8-Tetrahydrofolate => ADP + H+ + phosphate + Tetrahydrofolyl-[Glu](2) in the cytosol. TetrahydrofolateL-glutamate gamma-ligase (ADP-forming) (EC 6.3.2.17), encoded by 1126911.3.1423_11_19.peg.
- 5-Formiminotetrahydrofolate + L-glutamate <=> N-Formimidoyl-L-glutamate + H+ + 5,6,7,8-Tetrahydrofolate in the cytosol. Glutamate formiminotransferase (EC 2.1.2.5) @ Glutamate formyltransferase, encoded by WP_000004454.1 or ECC63908_RS15890.
- Glycine + NAD+ + 5,6,7,8-Tetrahydrofolate => CO2 + 5,10-Methylenetetrahydrofolate + NADH + Ammonium in the cytosol. Glycine Cleavage System (EC 2.1.2.10), encoded by ECC63908_RS20705 or WP_001028626.1.
- 5-Methyltetrahydrofolate + NADP+ <=> 2 H+ + 5,10-Methylenetetrahydrofolate + NADPH in the cytosol. methylenetetrahydrofolate reductase NADPH2 (EC 1.5.1.20), encoded by ECC63908_RS14065 or WP_000007515.1.
- 5,10-Methylenetetrahydrofolate + NADP+ <=> 5,10-Methenyltetrahydrofolate + NADPH in the cytosol. Methylenetetrahydrofolate Dehydrogenase (NADP) (EC 1.5.1.5), encoded by ECC63908_RS17840 and ECC63908_RS17840.
- 5-formyltetrahydrofolate(2-) + H+ <=> H2O + 5,10-Methenyltetrahydrofolate in the cytosol. aminomethyltransferase, encoded by ECC63908_RS20705 or WP_001028626.1.
- H2O + 5,10-Methenyltetrahydrofolate <=> 10-Formyltetrahydrofolate + H+ in the cytosol. Methenyltetrahydrofolate Cyclohydrolase (EC 3.5.4.9), encoded by ECC63908_RS17840 and ECC63908_RS17840.
- 10-Formyltetrahydrofolate + ATP + 4 L-glutamate => 10-formyltetrahydrofolate-[Glu](5) + ADP + 3 H2O + H+ + phosphate in the cytosol. Folylpolyglutamate Synthetase (10Fthf) (EC 6.3.2.17), encoded by ECC63908_RS07120 and ECC63908_RS07120.
- 10-Formyltetrahydrofolate + H2O => Formate + H+ + 5,6,7,8-Tetrahydrofolate in the cytosol. formyltetrahydrofolate deformylase (EC 3.5.1.10), encoded by WP_000555849.1 or ECC63908_RS08905.
- N2-Formyl-N1-(5-phospho-D-ribosyl)glycinamide + 2 H+ + 5,6,7,8-Tetrahydrofolate <=> N1-(5-Phospho-D-ribosyl)glycinamide + H2O + 5,10-Methenyltetrahydrofolate in the cytosol. rxn03005, encoded by WP_001028626.1 or ECC63908_RS20705.
- 2-Amino-4-hydroxy-6-hydroxymethyl-7,8-dihydropteridine diphosphate + 4-Aminobenzoate => Dihydropteroate + Diphosphate in the cytosol. dihydropteroate synthase (EC 2.5.1.15), encoded by 1126911.3.4590.peg.
- 7,8-dihydroneopterin 3-triphosphate(4-) + 3 H2O => Dihydroneopterin + 2 H+ + 3 phosphate in the cytosol. alkaline phosphatase (Dihydroneopterin) (EC 3.1.3.1), encoded by WP_000814389.1 or ECC63908_RS09965.
- Dihydroneopterin => 2-Amino-4-hydroxy-6-hydroxymethyl-7,8-dihydropteridine + glycolaldehyde in the cytosol. dihydroneopterin aldolase (EC 4.1.2.25), encoded by 1126911.3.3923_7.peg.
- 2-Amino-4-hydroxy-6-hydroxymethyl-7,8-dihydropteridine + ATP => 2-Amino-4-hydroxy-6-hydroxymethyl-7,8-dihydropteridine diphosphate + AMP + H+ in the cytosol. 2-amino-4-hydroxy-6-hydroxymethyldihydropteridine diphosphokinase (EC 2.7.6.3), encoded by 1126911.3.363.peg.
- meso-2,6-Diaminoheptanedioate + H2O + NADP+ <=> H+ + L-2-Amino-6-oxopimelate + NADPH + Ammonium in the cytosol. Meso-diaminopimelate D-dehydrogenase (EC 1.4.1.16), encoded by 1126911.3.2268.peg.
- 7,8-dihydroneopterin 3-triphosphate(4-) + H2O => Dihydroneopterin monophosphate + H+ + Diphosphate in the cytosol. Dihydroneopterin triphosphate pyrophosphatase (EC 3.6.1.-), no gene assigned.
- Dihydroneopterin monophosphate + H2O => Dihydroneopterin + phosphate in the cytosol. Dihydroneopterin monophosphate dephosphorylase (EC 3.6.1.-), no gene assigned.
- 5-formyltetrahydrofolate(2-) + ATP => ADP + 5,10-Methenyltetrahydrofolate + phosphate in the cytosol. 5-Formethyltetrahydrofolate Cyclo-Ligase (EC 6.3.3.2), encoded by WP_001816240.1 or ECC63908_RS11130.
- GTP + H2O => Formamidopyrimidine nucleoside triphosphate in the cytosol. GTP 7, 8-8, 9-Dihydrolase (EC 3.5.4.16), encoded by ECC63908_RS07965 or (WP_001065665.1 or ECC63908_RS03300).
- Formamidopyrimidine nucleoside triphosphate + H2O => 2,5-Diaminopyrimidine nucleoside triphosphate + Formate + H+ in the cytosol. Formamidopyrimidine Nucleoside Triphosphate 7, 8-8, 9-Dihydrolase (EC 3.5.4.16), encoded by ECC63908_RS07965 or (ECC63908_RS03300 or WP_001065665.1).
- 2,5-Diaminopyrimidine nucleoside triphosphate => 2,5-Diamino-6-(5-triphosphoryl-3,4-trihydroxy-2-oxopentyl)- amino-4-oxopyrimidine in the cytosol. GTP 7, 8-8, 9-Dihydrolase (EC 3.5.4.16), encoded by ECC63908_RS07965 or (ECC63908_RS03300 or WP_001065665.1).
- 7,8-dihydroneopterin 3-triphosphate(4-) + H2O => 2,5-Diamino-6-(5-triphosphoryl-3,4-trihydroxy-2-oxopentyl)- amino-4-oxopyrimidine in the cytosol. 2-Amino-4-Hydroxy-6- (Erythro-1, 2, 3-Trihydroxypropyl) Dihydropteridine Triphosphate 7, 8-8, 9-Dihydrolase (EC 3.5.4.16), encoded by ECC63908_RS07965 or (ECC63908_RS03300 or WP_001065665.1).

Genes: ECC63908_RS15890, WP_000004454.1, 1126911.3.1899.peg, 1126911.3.2648_21.peg, 1126911.3.4775_22.peg, WP_000814389.1, ECC63908_RS09965, 1126911.3.2268.peg, ECC63908_RS05710, ECC63908_RS01350, WP_000624375.1, 1126911.3.265_12.peg, 1126911.3.1423_11_19.peg, 1126911.3.3923_7.peg, WP_000764737.1, ECC63908_RS23510, WP_000445245.1, 1126911.3.4590.peg, ECC63908_RS20705, WP_001028626.1, ECC63908_RS07120, WP_001816240.1, ECC63908_RS11130, WP_000555849.1, ECC63908_RS08905, 1126911.3.363.peg, ECC63908_RS14065, WP_000007515.1, ECC63908_RS17840, ECC63908_RS07965, WP_001065665.1, ECC63908_RS03300